AGORA2 Staphylococcus aureus M0994: Terpenoid backbone biosynthesis
Organism: Staphylococcus aureus M0994
8 reactions and 5 genes.

reaction | equation | compartment | EC | gene rule | PMID
1-deoxy-D-xylulose 5-phosphate synthase | Glyceraldehyde 3-phosphate + H+ + Pyruvate => CO2 + 1-deoxy-D-xylulose 5-phosphate | cytosol | 4.1.3.37 | - | -
geranylgeranyltranstransferase | 2-trans,6-trans,10-trans-geranylgeranyl diphosphate(3-) + Isopentenyl diphosphate => all-trans-Pentaprenyl diphosphate + Diphosphate | cytosol | 2.5.1.81 | WUQ_RS08705 or WUQ_RS08715 | -
trans-pentaprenyltranstransferase | Isopentenyl diphosphate + all-trans-Pentaprenyl diphosphate => all-trans-Hexaprenyl diphosphate + Diphosphate | cytosol | 2.5.1.90 | WUQ_RS08705 or WUQ_RS08715 | -
trans-hexaprenyltranstransferase | all-trans-Hexaprenyl diphosphate + Isopentenyl diphosphate => all-trans-Heptaprenyl diphosphate + Diphosphate | cytosol | 2.5.1.30 | WUQ_RS08715 and WUQ_RS08705 | -
all-trans-Heptaprenyltransferase | all-trans-Heptaprenyl diphosphate + Isopentenyl diphosphate => all-trans-Octaprenyl diphosphate + Diphosphate | cytosol | 2.5.1.90 | - | -
2-C-methyl-D-erythritol 4-phosphate cytidylyltransferase | 2-C-methyl-D-erythritol 4-phosphate + CTP + H+ => 4-(cytidine 5-diphospho)-2-C-methyl-D-erythritol + Diphosphate | cytosol | 2.7.7.60 | WUQ_RS16400 or WUQ_RS16380 | -
4-(cytidine 5-diphospho)-2-C-methyl-D-erythritol kinase | 4-(cytidine 5-diphospho)-2-C-methyl-D-erythritol + ATP => 2-phospho-4-(cytidine 5-diphospho)-2-C-methyl-D-erythritol + ADP + H+ | cytosol | 2.7.1.148 | WUQ_RS17455 | -
prenyl transferase | Farnesyl diphosphate + 4 Isopentenyl diphosphate => all-trans-Heptaprenyl diphosphate + 4 Diphosphate | cytosol | 2.5.1.30 | - | -